Histidine metabolism in Paraprevotella xylaniphila YIT 11841
Subsystem of AGORA 1.03 Paraprevotella xylaniphila YIT 11841, a genome-scale metabolic model of Paraprevotella xylaniphila YIT 11841. It holds 12 reactions and 11 genes.

1. ATP phosphoribosyltransferase (ATPPRT), EC 2.4.2.17
   ATP + 5-Phospho-alpha-D-ribose 1-diphosphate → Diphosphate + 1-(5-Phosphoribosyl)-ATP  (cytosol)
   Genes: 762982.3.peg.1732 or 762982.3.peg.403

2. phosphoribosyl-ATP pyrophosphatase (PRATPP), EC 3.6.1.31
   H2O + 1-(5-Phosphoribosyl)-ATP → H+ + Diphosphate + 1-(5-Phosphoribosyl)-AMP  (cytosol)
   Genes: g.3278.peg.273 and g.3278.peg.273

3. phosphoribosyl-AMP cyclohydrolase (PRAMPC), EC 3.5.4.19
   H2O + 1-(5-Phosphoribosyl)-AMP → 1-(5-Phosphoribosyl)-5-[(5-phosphoribosylamino)methylideneamino]imidazole-4-carboxamide  (cytosol)
   Genes: g.3278.peg.273 and g.3278.peg.273

4. 1-(5-phosphoribosyl)-5-[(5-phosphoribosylamino)methylideneamino)imidazole-4-carboxamide isomerase (PRMICI), EC 5.3.1.16
   1-(5-Phosphoribosyl)-5-[(5-phosphoribosylamino)methylideneamino]imidazole-4-carboxamide ⇌ 5-[(5-phospho-1-deoxyribulos-1-ylamino)methylideneamino]-1-(5-phosphoribosyl)imidazole-4-carboxamide  (cytosol)
   Genes: g.3278.peg.14

5. Imidazole-glycerol-3-phosphate synthase (IG3PS), EC 2.4.2.-, 4.1.3.-, 4.3.2.
   L-glutamine + 5-[(5-phospho-1-deoxyribulos-1-ylamino)methylideneamino]-1-(5-phosphoribosyl)imidazole-4-carboxamide → 5-Amino-1-(5-Phospho-D-ribosyl)imidazole-4-carboxamide + D-erythro-1-(Imidazol-4-yl)glycerol 3-phosphate + L-glutamate(1-) + H+  (cytosol)
   Genes: 762982.3.peg.1733

6. imidazoleglycerol-phosphate dehydratase (IGPDH), EC 4.2.1.19
   D-erythro-1-(Imidazol-4-yl)glycerol 3-phosphate → H2O + 3-(Imidazol-4-yl)-2-oxopropyl phosphate  (cytosol)
   Genes: 762982.3.peg.406

7. Histidinol-phosphate aminotransferase (EC 2.6.1.9) (HSTPTr)
   2-Oxoglutarate + L-Histidinol phosphate ⇌ L-glutamate(1-) + 3-(Imidazol-4-yl)-2-oxopropyl phosphate  (cytosol)
   Genes: 762982.3.peg.405

8. formimidoylglutamase (FGLU), EC 3.5.3.8
   N-Formimidoyl-L-glutamate + H2O + H+ → Formamide + L-glutamate(1-)  (cytosol)
   Genes: g.3278.peg.1663

9. histidinol-phosphatase (HISTP), EC 3.1.3.15
   H2O + L-Histidinol phosphate → L-Histidinol + phosphate  (cytosol)
   Genes: 762982.3.peg.406

10. histidinol dehydrogenase (HISTD), EC 1.1.1.23
   H2O + L-Histidinol + 2 NAD+ → 3 H+ + L-histidine + 2 NADH  (cytosol)
   Genes: 762982.3.peg.1730 or 762982.3.peg.404

11. L-histidinol:NAD+ oxidoreductase (HISTDOX)
   L-Histidinol + NAD+ ⇌ H+ + L-Histidinal + NADH  (cytosol)
   Genes: g.3278.peg.2818 or g.3278.peg.2818

12. L-histidinal:NAD+ oxidoreductase (HISTLOX)
   H2O + L-Histidinal + NAD+ → 2 H+ + L-histidine + NADH  (cytosol)
   Genes: g.3278.peg.2818 or g.3278.peg.2818

Genes: 762982.3.peg.1732, 762982.3.peg.403, g.3278.peg.1663, 762982.3.peg.1730, 762982.3.peg.404, g.3278.peg.2818, 762982.3.peg.406, 762982.3.peg.405, 762982.3.peg.1733, g.3278.peg.273, g.3278.peg.14